A KEGG organism pathway
Organism: Marinobacter salinus (Prokaryotes > Bacteria > other Gammaproteobacteria > Marinobacter) (part 2 of 3)
The steps and any description are KEGG's general ones. This genome's genes are matched to them by orthology.

[Reaction sequence 14]
6) LL-2,6-Diaminoheptanedioate <=> meso-2,6-Diaminoheptanedioate (R02735, EC 5.1.1.7). Catalysed by diaminopimelate epimerase: BKP64_13115.
7) meso-2,6-Diaminoheptanedioate <=> L-Lysine. meso-2,6-Diaminoheptanedioate <=> L-Lysine + CO2 (R00451, EC 4.1.1.20). Catalysed by diaminopimelate decarboxylase: BKP64_13120.

[Reaction sequence 15 (genes listed for only part of it)]
1) Acetyl-CoA + Oxaloacetate <=> Citrate. Citrate + CoA <=> Acetyl-CoA + H2O + Oxaloacetate (R00351, EC 2.3.3.1, 2.3.3.5). Catalysed by citrate synthase: BKP64_06740; 2-methylcitrate synthase: BKP64_04490.
2) Citrate <=> cis-Aconitate. Citrate <=> cis-Aconitate + H2O (R01325, EC 4.2.1.3). Catalysed by aconitate hydratase: BKP64_16555; aconitate hydratase 2 / 2-methylisocitrate dehydratase: BKP64_03415.
3) cis-Aconitate <=> Isocitrate. Isocitrate <=> cis-Aconitate + H2O (R01900, EC 4.2.1.3). Catalysed by aconitate hydratase: BKP64_16555; aconitate hydratase 2 / 2-methylisocitrate dehydratase: BKP64_03415.
4) Isocitrate <=> Glyoxylate. Isocitrate <=> Succinate + Glyoxylate (R00479, EC 4.1.3.1). Catalysed by isocitrate/methylisocitrate lyase: BKP64_17515.
5) Acetyl-CoA + Glyoxylate <=> (S)-Malate. (S)-Malate + CoA <=> Acetyl-CoA + H2O + Glyoxylate (R00472, EC 2.3.3.9). Catalysed by malate synthase: BKP64_03515.
6) (S)-Malate <=> Oxaloacetate. Reaction R00342. No gene is listed for this step.

[Reaction sequence 16]
1) L-Valine <=> 3-Methyl-2-oxobutanoic acid. Reaction R01214 (BKP64_12155), as in step 5 of reaction sequence 1.
2) 3-Methyl-2-oxobutanoic acid <=> 2-Dehydropantoate. 5,10-Methylenetetrahydrofolate + 3-Methyl-2-oxobutanoic acid + H2O <=> Tetrahydrofolate + 2-Dehydropantoate (R01226, EC 2.1.2.11). Catalysed by 3-methyl-2-oxobutanoate hydroxymethyltransferase: BKP64_12730.
3) 2-Dehydropantoate <=> (R)-Pantoate. (R)-Pantoate + NADP+ <=> 2-Dehydropantoate + NADPH + H+ (R02472, EC 1.1.1.169). Catalysed by 2-dehydropantoate 2-reductase: BKP64_07900, BKP64_13820, BKP64_14290.
4) New starting compound: L-Aspartate <=> beta-Alanine. L-Aspartate <=> beta-Alanine + CO2 (R00489, EC 4.1.1.15). Catalysed by glutamate decarboxylase: BKP64_16985.
5) (R)-Pantoate + beta-Alanine <=> Pantothenate. ATP + (R)-Pantoate + beta-Alanine <=> AMP + Diphosphate + Pantothenate (R02473, EC 6.3.2.1). Catalysed by pantoate--beta-alanine ligase: BKP64_12735.

[Reaction sequence 17 (genes listed for only part of it)]
1) Ammonia <=> L-Glutamine. ATP + L-Glutamate + Ammonia <=> ADP + Orthophosphate + L-Glutamine (R00253, EC 6.3.1.2). Catalysed by glutamine synthetase: BKP64_09485, BKP64_12200, BKP64_17885.
2) L-Glutamine <=> Carbamoyl phosphate. 2 ATP + L-Glutamine + HCO3- + H2O <=> 2 ADP + Orthophosphate + L-Glutamate + Carbamoyl phosphate (R00575, EC 6.3.5.5). Catalysed by carbamoyl-phosphate synthase large subunit: BKP64_04510, BKP64_18260; carbamoyl-phosphate synthase small subunit: BKP64_18255.
3) Carbamoyl phosphate <=> L-Citrulline. Carbamoyl phosphate + L-Ornithine <=> Orthophosphate + L-Citrulline (R01398, EC 2.1.3.3). Catalysed by ornithine carbamoyltransferase: BKP64_10450, BKP64_14050.
4) L-Citrulline <=> N-(L-Arginino)succinate. ATP + L-Citrulline + L-Aspartate <=> AMP + Diphosphate + N-(L-Arginino)succinate (R01954, EC 6.3.4.5). Catalysed by argininosuccinate synthase: BKP64_02575.
5) N-(L-Arginino)succinate <=> L-Arginine. N-(L-Arginino)succinate <=> Fumarate + L-Arginine (R01086, EC 4.3.2.1). Catalysed by argininosuccinate lyase: BKP64_13140.
6) L-Arginine <=> CO2 + Ammonia. Reaction R13308. No gene is listed for this step.

[Reaction sequence 18]
1) Dimethylallyl diphosphate + Isopentenyl diphosphate <=> Geranyl diphosphate. Dimethylallyl diphosphate + Isopentenyl diphosphate <=> Diphosphate + Geranyl diphosphate (R01658, EC 2.5.1.1). Catalysed by geranylgeranyl diphosphate synthase, type II: BKP64_11435.
2) Geranyl diphosphate + Isopentenyl diphosphate <=> trans,trans-Farnesyl diphosphate. Geranyl diphosphate + Isopentenyl diphosphate <=> Diphosphate + trans,trans-Farnesyl diphosphate (R02003, EC 2.5.1.10). Catalysed by geranylgeranyl diphosphate synthase, type II: BKP64_11435.
3) trans,trans-Farnesyl diphosphate + Isopentenyl diphosphate <=> Geranylgeranyl diphosphate. trans,trans-Farnesyl diphosphate + Isopentenyl diphosphate <=> Diphosphate + Geranylgeranyl diphosphate (R02061, EC 2.5.1.29). Catalysed by geranylgeranyl diphosphate synthase, type II: BKP64_11435.

[Reaction sequence 19 (genes listed for only part of it)]
1) Chorismate <=> Prephenate (R01715, EC 5.4.99.5). Catalysed by chorismate mutase / prephenate dehydratase: BKP64_07440.
2) Prephenate <=> L-Arogenate. Reaction R01731. No gene is listed for this step.
3) L-Arogenate <=> L-Tyrosine. L-Arogenate + NAD+ <=> L-Tyrosine + CO2 + NADH + H+ (R00732, EC 1.3.1.43). Catalysed by cyclohexadieny/prephenate dehydrogenase / 3-phosphoshikimate 1-carboxyvinyltransferase: BKP64_07430.

[Further reactions]
  3-Oxo-OPC8-CoA <=> OPC6-CoA. OPC6-CoA + Acetyl-CoA <=> CoA + 3-Oxo-OPC8-CoA (R07891, EC 2.3.1.16). Catalysed by acetyl-CoA acyltransferase: fadA (BKP64_06760).
  3-Oxo-OPC6-CoA <=> OPC4-CoA. OPC4-CoA + Acetyl-CoA <=> CoA + 3-Oxo-OPC6-CoA (R07895, EC 2.3.1.16). Catalysed by acetyl-CoA acyltransferase: fadA.
  3-Oxo-OPC4-CoA <=> (+)-7-Isojasmonic acid CoA. (+)-7-Isojasmonic acid CoA + Acetyl-CoA <=> CoA + 3-Oxo-OPC4-CoA (R07899, EC 2.3.1.16). Catalysed by acetyl-CoA acyltransferase: fadA.
  Acetyl-CoA <=> Acetoacetyl-CoA. 2 Acetyl-CoA <=> CoA + Acetoacetyl-CoA (R00238, EC 2.3.1.16, 2.3.1.9). Catalysed by acetyl-CoA C-acetyltransferase: BKP64_02305, BKP64_02700, BKP64_08300, BKP64_09235, BKP64_14225, BKP64_15910, BKP64_18760; acetyl-CoA acyltransferase: fadA.
  trans-Anhydromevalonate 5-phosphate <=> Isopentenyl phosphate. trans-Anhydromevalonate 5-phosphate <=> Isopentenyl phosphate + CO2 (R12895, EC 4.1.1.126). Catalysed by flavin prenyltransferase: BKP64_11265.
  1,4-Dihydroxy-2-naphthoyl-CoA <=> 1,4-Dihydroxy-2-naphthoate. 1,4-Dihydroxy-2-naphthoyl-CoA + H2O <=> 1,4-Dihydroxy-2-naphthoate + CoA (R07262, EC 3.1.2.28). Catalysed by 1,4-dihydroxy-2-naphthoyl-CoA hydrolase: BKP64_13780.
  2-Phosphoglycolate <=> Glycolate. 2-Phosphoglycolate + H2O <=> Glycolate + Orthophosphate (R01334, EC 3.1.3.18). Catalysed by phosphoglycolate phosphatase: BKP64_03330, BKP64_17265, BKP64_18940.
  Glycolate + Oxygen <=> Glyoxylate + Hydrogen peroxide (R00475, EC 1.1.3.15). Catalysed by glycolate dehydrogenase FAD-linked subunit: BKP64_18620; glycolate dehydrogenase FAD-binding subunit: BKP64_18625; glycolate dehydrogenase iron-sulfur subunit: BKP64_18630.
  Glyoxylate + L-Glutamate <=> 2-Oxoglutarate + Glycine. Glycine + 2-Oxoglutarate <=> Glyoxylate + L-Glutamate (R00372, EC 2.6.1.44). Catalysed by alanine-glyoxylate transaminase / serine-glyoxylate transaminase / serine-pyruvate transaminase: BKP64_01010.
  Glycine <=> L-Serine. 5,10-Methylenetetrahydrofolate + Glycine + H2O <=> Tetrahydrofolate + L-Serine (R00945, EC 2.1.2.1). Catalysed by glycine hydroxymethyltransferase: glyA (BKP64_11895).
  L-Serine + Glyoxylate <=> Hydroxypyruvate + Glycine (R00588, EC 2.6.1.45). Catalysed by alanine-glyoxylate transaminase / serine-glyoxylate transaminase / serine-pyruvate transaminase: BKP64_01010.
  Hydroxypyruvate <=> D-Glycerate. D-Glycerate + NAD+ <=> Hydroxypyruvate + NADH + H+ (R01388, EC 1.1.1.29, 1.1.1.81). Catalysed by glycerate dehydrogenase: BKP64_00195; glyoxylate/hydroxypyruvate reductase: BKP64_14240.
  Hydroxypyruvate <=> D-Glycerate. D-Glycerate + NADP+ <=> Hydroxypyruvate + NADPH + H+ (R01392, EC 1.1.1.79, 1.1.1.81). Catalysed by glyoxylate/hydroxypyruvate reductase: BKP64_14240.
  D-Glycerate <=> 3-Phospho-D-glycerate. ATP + D-Glycerate <=> ADP + 3-Phospho-D-glycerate (R01514, EC 2.7.1.31). Catalysed by D-glycerate 3-kinase: BKP64_08685.
  Glycine <=> Ammonia. Glycine + Tetrahydrofolate + NAD+ <=> 5,10-Methylenetetrahydrofolate + Ammonia + CO2 + NADH + H+ (R01221, EC 1.4.1.27). Catalysed by dihydrolipoyl dehydrogenase: BKP64_06705, BKP64_17425; glycine cleavage system H protein: BKP64_12040.
  1,4-Dihydroxy-2-naphthoate + all-trans-Polyprenyl diphosphate <=> Demethylmenaquinol. all-trans-Polyprenyl diphosphate + 1,4-Dihydroxy-2-naphthoate <=> Demethylmenaquinol + Diphosphate + CO2 (R10757, EC 2.5.1.74). Catalysed by 1,4-dihydroxy-2-naphthoate polyprenyltransferase: BKP64_16040.
  Demethylmenaquinol <=> Menaquinol. Demethylmenaquinol + S-Adenosyl-L-methionine <=> Menaquinol + S-Adenosyl-L-homocysteine (R09736, EC 2.1.1.163). Catalysed by demethylmenaquinone methyltransferase / 2-methoxy-6-polyprenyl-1,4-benzoquinol methylase: BKP64_17775.
  D-Mannose 6-phosphate <=> D-Mannose 1-phosphate (R01818, EC 5.4.2.8). Catalysed by phosphomannomutase: BKP64_13295; phosphomannomutase / phosphoglucomutase: BKP64_17105.
  D-Mannose 1-phosphate <=> GDP-mannose. GTP + D-Mannose 1-phosphate <=> Diphosphate + GDP-mannose (R00885, EC 2.7.7.13). Catalysed by mannose-1-phosphate guanylyltransferase: BKP64_02490, BKP64_12110.
  Uroporphyrinogen III <=> Precorrin 2. 2 S-Adenosyl-L-methionine + Uroporphyrinogen III <=> 2 S-Adenosyl-L-homocysteine + Precorrin 2 (R03194, EC 2.1.1.107). Catalysed by uroporphyrin-III C-methyltransferase: BKP64_05065; uroporphyrin-III C-methyltransferase: BKP64_13165.
  Anthraniloyl-CoA <=> 2-Methylquinolin-4-ol. Anthraniloyl-CoA + 2 Malonyl-CoA <=> 2-Methylquinolin-4-ol + 3 CO2 + 3 CoA (R12049, EC 2.3.1.-). Catalysed by acyl carrier protein: BKP64_03370.
  Indoleglycerol phosphate <=> Indole. Indoleglycerol phosphate <=> Indole + D-Glyceraldehyde 3-phosphate (R02340, EC 4.2.1.20). Catalysed by tryptophan synthase alpha chain: BKP64_05010; tryptophan synthase beta chain: BKP64_05005; tryptophan synthase beta chain: BKP64_00170.
  L-Methionine <=> S-Adenosyl-L-methionine. Orthophosphate + Diphosphate + S-Adenosyl-L-methionine <=> ATP + L-Methionine + H2O (R00177, EC 2.5.1.6). Catalysed by S-adenosylmethionine synthetase: BKP64_00275.
  dTDP-4-dehydro-beta-L-rhamnose <=> dTDP-L-rhamnose. dTDP-L-rhamnose + NADP+ <=> dTDP-4-dehydro-beta-L-rhamnose + NADPH + H+ (R02777, EC 1.1.1.133). Catalysed by dTDP-4-dehydrorhamnose reductase: BKP64_11170.
  Prephenate <=> Phenylpyruvate. Prephenate <=> Phenylpyruvate + H2O + CO2 (R01373, EC 4.2.1.51). Catalysed by chorismate mutase / prephenate dehydratase: BKP64_07440.
  Phenylpyruvate <=> L-Phenylalanine. L-Phenylalanine + 2-Oxoglutarate <=> Phenylpyruvate + L-Glutamate (R00694, EC 2.6.1.1, 2.6.1.9). Catalysed by aspartate aminotransferase: BKP64_07390, BKP64_17345; aspartate aminotransferase: BKP64_09835; histidinol-phosphate aminotransferase: BKP64_02285, BKP64_07435.
  L-Arogenate <=> L-Phenylalanine. L-Arogenate <=> L-Phenylalanine + H2O + CO2 (R00691, EC 4.2.1.51). Catalysed by chorismate mutase / prephenate dehydratase: BKP64_07440.
  L-Glutamate + L-Cysteine => gamma-L-Glutamyl-L-cysteine. ATP + L-Glutamate + L-Cysteine <=> ADP + Orthophosphate + gamma-L-Glutamyl-L-cysteine (R00894, EC 6.3.2.2). Catalysed by glutamate---cysteine ligase: BKP64_13260.
  trans,trans-Farnesyl diphosphate <=> di-trans,poly-cis-Undecaprenyl diphosphate. trans,trans-Farnesyl diphosphate + 8 Isopentenyl diphosphate <=> di-trans,poly-cis-Undecaprenyl diphosphate + 8 Diphosphate (R06447, EC 2.5.1.31). Catalysed by undecaprenyl diphosphate synthase: BKP64_08570.
  trans,trans-Farnesyl diphosphate <=> all-trans-Octaprenyl diphosphate. trans,trans-Farnesyl diphosphate + 5 Isopentenyl diphosphate <=> all-trans-Octaprenyl diphosphate + 5 Diphosphate (R09248, EC 2.5.1.90). Catalysed by octaprenyl-diphosphate synthase: BKP64_11835.
  Acyl-carrier protein + Malonyl-CoA <=> Malonyl-[acyl-carrier protein]. Malonyl-CoA + Acyl-carrier protein <=> CoA + Malonyl-[acyl-carrier protein] (R01626, EC 2.3.1.39). Catalysed by [acyl-carrier-protein] S-malonyltransferase: BKP64_03360.
  Acetyl-CoA <=> Malonyl-CoA. ATP + Acetyl-CoA + HCO3- <=> ADP + Orthophosphate + Malonyl-CoA (R00742, EC 6.4.1.2). Catalysed by acetyl-CoA carboxylase, biotin carboxylase subunit: BKP64_05815, BKP64_17595; acetyl-CoA carboxylase carboxyl transferase subunit alpha: BKP64_08105; acetyl-CoA carboxylase carboxyl transferase subunit beta: BKP64_05015; acetyl-CoA carboxylase biotin carboxyl carrier protein: BKP64_05820, BKP64_17600.
  Acetaldehyde <=> Acetate. Acetaldehyde + NAD+ + H2O <=> Acetate + NADH + H+ (R00710, EC 1.2.1.3). Catalysed by aldehyde dehydrogenase (NAD+): BKP64_14210.
  Acetate <=> Acetyl-CoA. ATP + Acetate + CoA <=> AMP + Diphosphate + Acetyl-CoA (R00235, EC 6.2.1.1). Catalysed by acetyl-CoA synthetase: BKP64_10150.
  Propanoyl-CoA + Acetyl-CoA <=> 2-Methylacetoacetyl-CoA. Propanoyl-CoA + Acetyl-CoA <=> CoA + 2-Methylacetoacetyl-CoA (R00927, EC 2.3.1.16). Catalysed by acetyl-CoA acyltransferase: fadA.
  Acetaldehyde <=> Acetate. Acetaldehyde + NADP+ + H2O <=> Acetate + NADPH + H+ (R00711, EC 1.2.1.-). Catalysed by aldehyde dehydrogenase: BKP64_17930.
  Malonyl-CoA <=> Dodecanoyl-[acyl-carrier protein]. Malonyl-CoA + Acetyl-CoA <=> Dodecanoyl-[acyl-carrier protein] (R11671). Catalysed by 3-oxoacyl-[acyl-carrier protein] reductase: BKP64_02695, fabG (BKP64_03365); enoyl-[acyl-carrier protein] reductase I: BKP64_05085; [acyl-carrier-protein] S-malonyltransferase: BKP64_03360.
  L-Aspartate <=> Oxaloacetate. L-Aspartate + 2-Oxoglutarate <=> Oxaloacetate + L-Glutamate (R00355, EC 2.6.1.1). Catalysed by aspartate aminotransferase: BKP64_07390, BKP64_17345; aspartate aminotransferase: BKP64_09835.
  Oxaloacetate <=> Phosphoenolpyruvate. ATP + Oxaloacetate <=> ADP + Phosphoenolpyruvate + CO2 (R00341, EC 4.1.1.49). Catalysed by phosphoenolpyruvate carboxykinase (ATP): BKP64_16325.
  Pyruvate <=> Phosphoenolpyruvate. ATP + Pyruvate + H2O <=> AMP + Phosphoenolpyruvate + Orthophosphate (R00199, EC 2.7.9.2). Catalysed by pyruvate, water dikinase: BKP64_03285, BKP64_04195.
  Pyruvate <=> Phosphoenolpyruvate. ATP + Pyruvate <=> ADP + Phosphoenolpyruvate (R00200, EC 2.7.1.40). Catalysed by pyruvate kinase: BKP64_03595.
  Pyruvate <=> Acetyl-CoA. Pyruvate + CoA + NAD+ <=> Acetyl-CoA + CO2 + NADH + H+ (R00209, EC 1.2.1.104). Catalysed by pyruvate dehydrogenase E1 component: BKP64_18510; dihydrolipoyl dehydrogenase: BKP64_06705, BKP64_17425; pyruvate dehydrogenase E2 component (dihydrolipoyllysine-residue acetyltransferase): BKP64_18515.
  Pyruvate <=> Acetyl-CoA. 2 Reduced ferredoxin + Acetyl-CoA + CO2 + 2 H+ <=> 2 Oxidized ferredoxin + Pyruvate + CoA (R01196, EC 1.2.7.1). Catalysed by pyruvate-ferredoxin/flavodoxin oxidoreductase: BKP64_16750.
  4-Coumarate <=> 4-Hydroxystyrene. 4-Coumarate <=> 4-Hydroxystyrene + CO2 (R02952, EC 4.1.1.102). Catalysed by flavin prenyltransferase: BKP64_11265.
  Sinapyl alcohol <=> Syringyl lignin (R03919, EC 1.11.1.21). Catalysed by catalase-peroxidase: BKP64_07265.
  L-Tyrosine <=> 3-(4-Hydroxyphenyl)pyruvate. L-Tyrosine + 2-Oxoglutarate <=> 3-(4-Hydroxyphenyl)pyruvate + L-Glutamate (R00734, EC 2.6.1.1, 2.6.1.9). Catalysed by aspartate aminotransferase: BKP64_07390, BKP64_17345; aspartate aminotransferase: BKP64_09835; histidinol-phosphate aminotransferase: BKP64_02285, BKP64_07435.
  Coniferyl alcohol <=> Guaiacyl lignin (R02596, EC 1.11.1.21). Catalysed by catalase-peroxidase: BKP64_07265.
  4-Coumaryl alcohol <=> p-Hydroxyphenyl lignin (R04007, EC 1.11.1.21). Catalysed by catalase-peroxidase: BKP64_07265.
  Dimethylallyl diphosphate <=> tRNA containing 6-isopentenyladenosine. Dimethylallyl diphosphate + tRNA adenine <=> Diphosphate + tRNA containing 6-isopentenyladenosine (R01122, EC 2.5.1.75). Catalysed by tRNA dimethylallyltransferase: BKP64_01940.
  Dimethylallyl diphosphate <=> 1-Hydroxy-2-methyl-2-butenyl 4-diphosphate. Dimethylallyl diphosphate + 2 Oxidized ferredoxin + H2O <=> 1-Hydroxy-2-methyl-2-butenyl 4-diphosphate + 2 Reduced ferredoxin + 2 H+ (R08210, EC 1.17.7.4). Catalysed by 4-hydroxy-3-methylbut-2-en-1-yl diphosphate reductase: BKP64_11780.
  Menaquinone <=> Menaquinol. Menaquinone + H+ + NADH <=> Menaquinol + NAD+ (R02964, EC 1.6.5.2). Catalysed by NAD(P)H dehydrogenase (quinone): BKP64_08130.
  Phylloquinol <=> Phylloquinone. Phylloquinone + NADH + H+ <=> Phylloquinol + NAD+ (R03816, EC 1.6.5.2). Catalysed by NAD(P)H dehydrogenase (quinone): BKP64_08130.
  Diacetyl <=> (S)-Acetoin. Diacetyl + NADH + H+ <=> (S)-Acetoin + NAD+ (R09078, EC 1.1.1.304). Catalysed by meso-butanediol dehydrogenase / (S,S)-butanediol dehydrogenase / diacetyl reductase: BKP64_14350.
  L-Valine <=> 3-Methyl-2-oxobutanoic acid. L-Valine + Pyruvate <=> 3-Methyl-2-oxobutanoic acid + L-Alanine (R01215, EC 2.6.1.66). Catalysed by valine--pyruvate aminotransferase: BKP64_07975; alanine-synthesizing transaminase: BKP64_03930.
  L-Valine <=> 3-Methyl-2-oxobutanoic acid. L-Valine + H2O + NAD+ <=> 3-Methyl-2-oxobutanoic acid + Ammonia + NADH + H+ (R01434, EC 1.4.1.9). Catalysed by leucine dehydrogenase: BKP64_01420.
  L-Isoleucine <=> (S)-3-Methyl-2-oxopentanoic acid. L-Isoleucine + NAD+ + H2O <=> (S)-3-Methyl-2-oxopentanoic acid + Ammonia + NADH + H+ (R02196, EC 1.4.1.9). Catalysed by leucine dehydrogenase: BKP64_01420.
  2-Oxoglutarate <=> Succinyl-CoA. 2-Oxoglutarate + CoA + NAD+ <=> Succinyl-CoA + CO2 + NADH + H+ (R08549, EC 1.2.1.105). Catalysed by 2-oxoglutarate dehydrogenase E1 component: BKP64_06715; dihydrolipoyl dehydrogenase: BKP64_06705, BKP64_17425; 2-oxoglutarate dehydrogenase E2 component (dihydrolipoamide succinyltransferase): BKP64_06710.
  L-Glutamate <=> 2-Oxoglutarate. 2 L-Glutamate + NADP+ <=> L-Glutamine + 2-Oxoglutarate + NADPH + H+ (R00114, EC 1.4.1.13). Catalysed by glutamate synthase (NADPH) large chain: BKP64_11925; glutamate synthase (NADPH) small chain: BKP64_11920.
  L-Glutamate <=> L-Glutamyl 5-phosphate. ATP + L-Glutamate <=> ADP + L-Glutamyl 5-phosphate (R00239, EC 2.7.2.11). Catalysed by glutamate 5-kinase: BKP64_11815.
  L-Glutamate <=> N-Acetyl-L-glutamate. Acetyl-CoA + L-Glutamate <=> CoA + N-Acetyl-L-glutamate (R00259, EC 2.3.1.1). Catalysed by glutamate N-acetyltransferase / amino-acid N-acetyltransferase: BKP64_11460; amino-acid N-acetyltransferase: BKP64_17125.
  N-Acetyl-L-glutamate <=> N-Acetyl-L-glutamate 5-phosphate. ATP + N-Acetyl-L-glutamate <=> ADP + N-Acetyl-L-glutamate 5-phosphate (R02649, EC 2.7.2.8). Catalysed by acetylglutamate kinase: BKP64_17110.
  L-Glutamate + L-Aspartate 4-semialdehyde <=> 2-Oxoglutarate + L-2,4-Diaminobutanoate (R06977, EC 2.6.1.76). Catalysed by diaminobutyrate-2-oxoglutarate transaminase: BKP64_14580.
  Uroporphyrinogen I <=> Coproporphyrinogen I. Uroporphyrinogen I <=> Coproporphyrinogen I + 4 CO2 (R04972, EC 4.1.1.37). Catalysed by uroporphyrinogen decarboxylase: BKP64_11915.
  Heme <=> Heme O. Heme + H2O + trans,trans-Farnesyl diphosphate <=> Heme O + Diphosphate (R07411, EC 2.5.1.141). Catalysed by heme o synthase: BKP64_14960.
  Heme O <=> Heme A. Heme O + H2O + 2 Acceptor <=> Heme A + 2 Reduced acceptor (R07412, EC 1.17.99.9). Catalysed by heme a synthase: BKP64_14965.
  3-Phospho-D-glycerate <=> 3-Phospho-D-glyceroyl phosphate. ATP + 3-Phospho-D-glycerate <=> ADP + 3-Phospho-D-glyceroyl phosphate (R01512, EC 2.7.2.3). Catalysed by phosphoglycerate kinase: BKP64_00295.
  3-Phospho-D-glycerate <=> 3-Phosphonooxypyruvate. 3-Phospho-D-glycerate + NAD+ <=> 3-Phosphonooxypyruvate + NADH + H+ (R01513, EC 1.1.1.95). Catalysed by D-3-phosphoglycerate dehydrogenase / 2-oxoglutarate reductase: BKP64_01685.
  L-Serine <=> Pyruvate. L-Serine <=> Pyruvate + Ammonia (R00220, EC 4.3.1.19). Catalysed by threonine dehydratase: BKP64_17640.
  L-Serine <=> O-Phospho-L-serine. O-Phospho-L-serine + H2O <=> L-Serine + Orthophosphate (R00582, EC 3.1.3.3). Catalysed by phosphoserine phosphatase: BKP64_01860; phosphoserine / homoserine phosphotransferase: BKP64_04885.
  O-Phospho-L-serine <=> 3-Phosphonooxypyruvate. O-Phospho-L-serine + 2-Oxoglutarate <=> 3-Phosphonooxypyruvate + L-Glutamate (R04173, EC 2.6.1.52). Catalysed by phosphoserine aminotransferase: BKP64_07445.
  L-Cystathionine <=> L-Homocysteine. L-Cystathionine + H2O <=> L-Homocysteine + Ammonia + Pyruvate (R01286, EC 4.4.1.13). Catalysed by cysteine-S-conjugate beta-lyase: BKP64_16050.
  L-Homocysteine <=> L-Methionine. 5-Methyltetrahydrofolate + L-Homocysteine <=> Tetrahydrofolate + L-Methionine (R00946, EC 2.1.1.13). Catalysed by 5-methyltetrahydrofolate--homocysteine methyltransferase: BKP64_05175.
  2-(2'-Methylthio)ethylmalic acid <=> 3-(2'-Methylthio)ethylmalic acid (R08620, EC 4.2.1.170). Catalysed by 3-isopropylmalate/(R)-2-methylmalate dehydratase large subunit: BKP64_04970.
  2-Oxo-5-methylthiopentanoic acid <=> Homomethionine. 2-Oxo-5-methylthiopentanoic acid + L-Amino acid <=> Homomethionine + 2-Oxo acid (R08622, EC 2.6.1.-). Catalysed by branched-chain amino acid aminotransferase: BKP64_12155.
  L-Homocysteine <=> L-Methionine. 5-Methyltetrahydropteroyltri-L-glutamate + L-Homocysteine <=> Tetrahydropteroyltri-L-glutamate + L-Methionine (R04405, EC 2.1.1.14). Catalysed by 5-methyltetrahydropteroyltriglutamate--homocysteine methyltransferase: BKP64_12050.
  2-Phospho-D-glycerate <=> Phosphoenolpyruvate. 2-Phospho-D-glycerate <=> Phosphoenolpyruvate + H2O (R00658, EC 4.2.1.11). Catalysed by enolase 1/2/3: BKP64_08085.
  2-Phospho-D-glycerate <=> 3-Phospho-D-glycerate (R01518, EC 5.4.2.12). Catalysed by 2,3-bisphosphoglycerate-independent phosphoglycerate mutase: BKP64_18740.
  Ammonia <=> Carbamoyl phosphate. ATP + Ammonia + HCO3- <=> ADP + Carbamoyl phosphate + H2O (R00150, EC 2.7.2.2). Catalysed by carbamate kinase: BKP64_14045.
  Ammonia <=> L-Glutamine. L-Glutamine + H2O <=> L-Glutamate + Ammonia (R00256, EC 6.3.5.5). Catalysed by carbamoyl-phosphate synthase large subunit: BKP64_04510, BKP64_18260; carbamoyl-phosphate synthase small subunit: BKP64_18255.
  L-Proline <=> (S)-1-Pyrroline-5-carboxylate. L-Proline + NAD+ <=> (S)-1-Pyrroline-5-carboxylate + NADH + H+ (R01248, EC 1.5.1.2). Catalysed by pyrroline-5-carboxylate reductase: BKP64_12930.
  L-Proline <=> (S)-1-Pyrroline-5-carboxylate. L-Proline + NADP+ <=> (S)-1-Pyrroline-5-carboxylate + NADPH + H+ (R01251, EC 1.5.1.2). Catalysed by pyrroline-5-carboxylate reductase: BKP64_12930.
  L-Proline <=> (S)-1-Pyrroline-5-carboxylate. L-Proline + Quinone <=> (S)-1-Pyrroline-5-carboxylate + Hydroquinone (R01253, EC 1.5.5.2). Catalysed by RHH-type transcriptional regulator, proline utilization regulon repressor / proline dehydrogenase / delta 1-pyrroline-5-carboxylate dehydrogenase: BKP64_01125, BKP64_03400.
  ATP + Glycerol <=> ADP + sn-Glycerol 3-phosphate (R00847, EC 2.7.1.30). Catalysed by glycerol kinase: BKP64_10460.
  Links D-Glyceraldehyde and D-Glycerate. D-Glyceraldehyde + NAD+ + H2O <=> D-Glycerate + NADH + H+ (R01752, EC 1.2.1.3). Catalysed by aldehyde dehydrogenase (NAD+): BKP64_14210.
  Links Triacylglycerol and 1,2-Diacyl-sn-glycerol. Triacylglycerol + H2O <=> 1,2-Diacyl-sn-glycerol + Fatty acid (R02250, EC 3.1.1.3). Catalysed by triacylglycerol lipase: BKP64_12645, BKP64_17370; TAG lipase / steryl ester hydrolase / phospholipase A2 / LPA acyltransferase: BKP64_04850, BKP64_05480.
  CDP-diacylglycerol <=> Phosphatidylserine. CDP-diacylglycerol + L-Serine <=> CMP + Phosphatidylserine (R01800, EC 2.7.8.8). Catalysed by CDP-diacylglycerol---serine O-phosphatidyltransferase: BKP64_11680.
  Phosphatidylserine <=> Phosphatidylethanolamine. Phosphatidylserine <=> Phosphatidylethanolamine + CO2 (R02055, EC 4.1.1.65). Catalysed by phosphatidylserine decarboxylase: BKP64_01890.
  Phosphatidate <=> CDP-diacylglycerol. CTP + Phosphatidate <=> Diphosphate + CDP-diacylglycerol (R01799, EC 2.7.7.41). Catalysed by phosphatidate cytidylyltransferase: BKP64_08565.
  Phosphatidate <=> 1-Acyl-sn-glycerol 3-phosphate. Phosphatidate + CoA <=> 1-Acyl-sn-glycerol 3-phosphate + Acyl-CoA (R02241, EC 2.3.1.51). Catalysed by 1-acyl-sn-glycerol-3-phosphate acyltransferase: BKP64_16515, BKP64_16850; TAG lipase / steryl ester hydrolase / phospholipase A2 / LPA acyltransferase: BKP64_04850, BKP64_05480.
  Links Triacylglycerol and 1,2-Diacyl-sn-glycerol. Triacylglycerol + CoA <=> 1,2-Diacyl-sn-glycerol + Acyl-CoA (R02251, EC 2.3.1.20). Catalysed by wax synthase / diacylglycerol O-acyltransferase: BKP64_00155, BKP64_11850, BKP64_14490, BKP64_17795, BKP64_18195.
  Phosphatidylcholine <=> (9Z,12Z,15Z)-Octadecatrienoic acid. Phosphatidylcholine + H2O <=> 1-Acyl-sn-glycero-3-phosphocholine + (9Z,12Z,15Z)-Octadecatrienoic acid (R07859, EC 3.1.1.4). Catalysed by phospholipase A1/A2: BKP64_13290; TAG lipase / steryl ester hydrolase / phospholipase A2 / LPA acyltransferase: BKP64_04850, BKP64_05480.
  Phosphatidylcholine <=> (9Z,12Z,15Z)-Octadecatrienoic acid. Phosphatidylcholine + H2O <=> 2-Acyl-sn-glycero-3-phosphocholine + (9Z,12Z,15Z)-Octadecatrienoic acid (R07860, EC 3.1.1.32). Catalysed by phospholipase A1/A2: BKP64_13290.
  ADP <=> ATP. ATP + NDP <=> ADP + Nucleoside triphosphate (R00331, EC 2.7.4.6). Catalysed by nucleoside-diphosphate kinase: BKP64_06885.

Name of this pathway: Biosynthesis of secondary metabolites - Marinobacter salinus
KEGG pathway msq01110
